AGORA2 Lactobacillus paracasei subsp tolerans Lpl14: Tyrosine metabolism
Organism: Lactobacillus paracasei subsp tolerans Lpl14
5 reactions and 15 genes.
Reactions are grouped by the subsystem they have in other AGORA2 strains.

1. 3, 4-Dihydroxyphenylethyleneglycol:NAD+ Oxidoreductase, EC 1.1.1.1
   3,4-Dihydroxymandelaldehyde + H+ + NADH ⇌ 3,4-Dihydroxyphenylethyleneglycol + NAD+  (cytoplasm)
   Genes: LPL14_RS11115 or LPL14_RS12480
   Rhea 31150; KEGG R04880; MetaNetX MNXR94833

2. 3-Maleylpyruvate cis-trans-isomerase
   Maleylpyruvate ⇌ 3-Fumarylpyruvate  (cytoplasm)
   Genes: WP_050568204.1

3. ATP:[protein]-L-tyrosine O-phosphotransferase (receptor-type)
   ATP + H+ + Protein tyrosine ⇌ Protein Tyrosine Phosphate + ADP  (cytoplasm)
   Genes: LPL14_RS06330 or WP_016372946.1

4. Tyrosine Transaminase, EC 2.6.1.1, 2.6.1.5, 2.6.1.57, 2.6.1.9
   2-Oxoglutarate + L-tyrosine ⇌ 3-(4-hydroxyphenyl)pyruvate + L-glutamate  (cytoplasm)
   Genes: 1256229.3.1102_21.peg or 1256229.3.1723_17_20.peg or 1256229.3.1723_17_20.peg or 1256229.3.1733_20.peg or 1256229.3.2607_21.peg or 1256229.3.2655_18.peg or 1256229.3.817_18.peg
   KEGG R00734; MetaNetX MNXR105000

5. 4-Hydroxyphenylpyruvate:oxygen oxidoreductase (decarboxylating)
   2 3-(4-hydroxyphenyl)pyruvate + O2 → 2 4-hydroxyphenylacetate + 2 CO2  (cytoplasm)
   Genes: LPL14_RS09880 or WP_003566048.1 or WP_016372866.1 or LPL14_RS10440